AGORA 1.03 Bifidobacterium longum DJO10A: Reactions with no subsystem
Organism: Bifidobacterium longum DJO10A
3 reactions and 9 genes.

- ADP [cytosol] + 4 H+ [extracellular space] + phosphate [cytosol] → ATP [cytosol] + H2O [cytosol] + 3 H+ [cytosol]. ATP synthase (four protons for one ATP), encoded by 6666666.58915.peg.1166 and 6666666.58915.peg.1164 and 6666666.58915.peg.1165 and 6666666.58915.peg.1161 and 6666666.58915.peg.1162 and 6666666.58915.peg.1163 and 6666666.58915.peg.1167 and 6666666.58915.peg.1160.
- Reduced ferredoxin + NADP+ ⇌ Oxidized ferredoxin + H+ + NADPH in the cytosol. ferredoxin oxidoreductase, encoded by 6666666.58915.peg.1396.
- 0.0030965 10-Formyltetrahydrofolate + 0.0030965 2-Demethylmenaquinone 8 + 0.0030965 5-Methyltetrahydrofolate + 0.0030965 acyl carrier protein + 0.025011 Peptidoglycan polymer (n subunits) + 0.0030965 Adenosylcobalamin + 0.42793 L-alanine + 0.0030965 S-Adenosyl-L-methionine + 0.2467 L-argininium(1+) + 0.20083 L-asparagine + 0.20083 L-aspartate(1-) + 40.1102 ATP + 0.0030965 calcium(2+) + 0.0030965 Chloride + 0.010648 cardiolipin (tetraoctadecanoyl, n-C18:0) + 0.010648 cardiolipin (14-methyl-hexadecanoyl, anteiso-C17) + 0.010648 cardiolipin (15-methyl-hexadecanoyl, iso-C17) + 0.0030965 CoA + 0.0030965 Co2+ + 0.025011 core oligosaccharide lipid A + 0.084104 CTP + 0.0030965 Cu2+ + 0.076146 L-cysteine + 0.016021 dATP + 0.016021 dCTP + 0.016021 dGTP + DNA replication + 0.016021 dTTP + 0.0030965 FAD + 0.0030965 Fe2+ + 0.0030965 Fe3+ + 0.21909 L-glutamine + 0.21909 L-glutamate(1-) + 0.50987 Glycine + 0.0030965 Reduced glutathione + 0.13541 GTP + 35.5403 H2O + 0.079264 L-histidine + 0.2418 L-isoleucine + 0.0030965 potassium + 0.37539 L-leucine + 0.28544 L-lysinium(1+) + 0.1278 L-methionine + 0.0030965 magnesium + 0.0030965 Mn2+ + 0.0030965 Menaquinone 8 + 0.0030965 NAD+ + 0.0030965 NADP+ + 0.010648 phosphatidylethanolamine (dioctadecanoyl, n-C18:0) + 0.010648 Phosphatidylethanolamine (14-methyl-hexadecanoyl, anteiso-C17) + 0.010648 Phosphatidylethanolamine (15-methyl-hexadecanoyl, iso-C17) + 0.010648 Phosphatidylglycerol (dioctadecanoyl, n-C18:0) + 0.010648 Phosphatidylglycerol (14-methyl-hexadecanoyl, anteiso-C17) + 0.010648 Phosphatidylglycerol (15-methyl-hexadecanoyl, iso-C17) + 0.15452 L-phenylalanine + 0.0030965 Protoheme + 0.18435 L-proline + Protein biosynthesis + 0.0030965 Putrescine + 0.0030965 Pyridoxal 5-phosphate + 0.0030965 Ubiquinone-8 + 0.0030965 Riboflavin + RNA transcription + 0.17946 L-serine + 0.0030965 Siroheme + 0.0030965 sulfate + 0.0030965 Spermidine + 0.0030965 5,6,7,8-Tetrahydrofolate + 0.0030965 Thiamine diphosphate + 0.21107 L-threonine + 0.047202 L-tryptophan + 0.12068 L-tyrosine + 0.025011 Undecaprenyl diphosphate + 0.090832 UTP + 0.35223 L-valine + 0.0030965 Zinc → 0.025011 Peptidoglycan polymer (n-1 subunits) + 40 ADP + 0.0030965 apoprotein + Produced biomass + 0.0030965 Cobinamide + 0.0030965 5,6-Dimethylbenzimidazole + 40 H+ + 39.9969 phosphate + 0.4846 Diphosphate in the cytosol. biomass345, no gene assigned.